# Lysine biosynthesis - Campylobacter jejuni subsp. jejuni YH001
KEGG pathway cjy00300
Organism: Campylobacter jejuni subsp. jejuni YH001 (Prokaryotes > Bacteria > Campylobacterota > Campylobacter)
Genes are placed on KEGG's reference pathway by orthology. The organism may not use every step.
Class: Metabolism > Amino acid metabolism

Lysine biosynthesis, succinyl-DAP pathway, aspartate => lysine (module M00016, complete in this genome):
1) L-Aspartate => 4-Phospho-L-aspartate. ATP + L-Aspartate <=> ADP + 4-Phospho-L-aspartate (R00480, EC 2.7.2.4). Catalysed by aspartate kinase: lysC (QZ67_00596).
2) 4-Phospho-L-aspartate => L-Aspartate 4-semialdehyde. L-Aspartate 4-semialdehyde + Orthophosphate + NADP+ <=> 4-Phospho-L-aspartate + NADPH + H+ (R02291, EC 1.2.1.11). Catalysed by aspartate-semialdehyde dehydrogenase: asd (QZ67_01096).
3) L-Aspartate 4-semialdehyde => (2S,4S)-4-Hydroxy-2,3,4,5-tetrahydrodipicolinate. L-Aspartate 4-semialdehyde + Pyruvate <=> (2S,4S)-4-Hydroxy-2,3,4,5-tetrahydrodipicolinate + H2O (R10147, EC 4.3.3.7). Catalysed by 4-hydroxy-tetrahydrodipicolinate synthase: dapA (QZ67_00874).
4) (2S,4S)-4-Hydroxy-2,3,4,5-tetrahydrodipicolinate => 2,3,4,5-Tetrahydrodipicolinate. 2,3,4,5-Tetrahydrodipicolinate + NAD+ + H2O <=> (2S,4S)-4-Hydroxy-2,3,4,5-tetrahydrodipicolinate + NADH + H+ (R04198, EC 1.17.1.8). Catalysed by 4-hydroxy-tetrahydrodipicolinate reductase: dapB (QZ67_00210). Alternatively: 2,3,4,5-Tetrahydrodipicolinate + NADP+ + H2O <=> (2S,4S)-4-Hydroxy-2,3,4,5-tetrahydrodipicolinate + NADPH + H+ (R04199, EC 1.17.1.8). Catalysed by 4-hydroxy-tetrahydrodipicolinate reductase: dapB.
5) 2,3,4,5-Tetrahydrodipicolinate => N-Succinyl-2-L-amino-6-oxoheptanedioate. Succinyl-CoA + 2,3,4,5-Tetrahydrodipicolinate + H2O <=> CoA + N-Succinyl-2-L-amino-6-oxoheptanedioate (R04365, EC 2.3.1.117). Catalysed by 2,3,4,5-tetrahydropyridine-2,6-dicarboxylate N-succinyltransferase: dapD (QZ67_01730).
6) N-Succinyl-2-L-amino-6-oxoheptanedioate <=> N-Succinyl-LL-2,6-diaminoheptanedioate. N-Succinyl-LL-2,6-diaminoheptanedioate + 2-Oxoglutarate <=> N-Succinyl-2-L-amino-6-oxoheptanedioate + L-Glutamate (R04475, EC 2.6.1.17). Catalysed by acetylornithine/N-succinyldiaminopimelate aminotransferase: argD (QZ67_00186).
7) N-Succinyl-LL-2,6-diaminoheptanedioate => LL-2,6-Diaminoheptanedioate. N-Succinyl-LL-2,6-diaminoheptanedioate + H2O <=> Succinate + LL-2,6-Diaminoheptanedioate (R02734, EC 3.5.1.18). Catalysed by succinyl-diaminopimelate desuccinylase: dapE (QZ67_01121).
8) LL-2,6-Diaminoheptanedioate <=> meso-2,6-Diaminoheptanedioate (R02735, EC 5.1.1.7). Catalysed by diaminopimelate epimerase: dapF (QZ67_01657).
9) meso-2,6-Diaminoheptanedioate => L-Lysine. meso-2,6-Diaminoheptanedioate <=> L-Lysine + CO2 (R00451, EC 4.1.1.20). Catalysed by diaminopimelate decarboxylase: lysA (QZ67_00314).

Further reactions:
* meso-2,6-Diaminoheptanedioate => UDP-N-acetylmuramoyl-L-alanyl-gamma-D-glutamyl-meso-2,6-diaminopimelate. ATP + UDP-N-acetylmuramoyl-L-alanyl-D-glutamate + meso-2,6-Diaminoheptanedioate <=> ADP + Orthophosphate + UDP-N-acetylmuramoyl-L-alanyl-gamma-D-glutamyl-meso-2,6-diaminopimelate (R02788, EC 6.3.2.13). Catalysed by UDP-N-acetylmuramoyl-L-alanyl-D-glutamate--2,6-diaminopimelate ligase: murE (QZ67_01770).
* UDP-N-acetylmuramoyl-L-alanyl-gamma-D-glutamyl-meso-2,6-diaminopimelate => UDP-N-acetylmuramoyl-L-alanyl-D-glutamyl-6-carboxy-L-lysyl-D-alanyl-D-alanine. ATP + UDP-N-acetylmuramoyl-L-alanyl-gamma-D-glutamyl-meso-2,6-diaminopimelate + D-Alanyl-D-alanine <=> ADP + Orthophosphate + UDP-N-acetylmuramoyl-L-alanyl-D-glutamyl-6-carboxy-L-lysyl-D-alanyl-D-alanine (R04617, EC 6.3.2.10). Catalysed by UDP-N-acetylmuramoyl-tripeptide--D-alanyl-D-alanine ligase: murF (QZ67_00863).
* L-Homoserine <=> L-Aspartate 4-semialdehyde. L-Homoserine + NAD+ <=> L-Aspartate 4-semialdehyde + NADH + H+ (R01773, EC 1.1.1.3). Catalysed by homoserine dehydrogenase: hom (QZ67_00258).
* L-Homoserine <=> L-Aspartate 4-semialdehyde. L-Homoserine + NADP+ <=> L-Aspartate 4-semialdehyde + NADPH + H+ (R01775, EC 1.1.1.3). Catalysed by homoserine dehydrogenase: hom.

Modules complete in this genome:
* Lysine biosynthesis, succinyl-DAP pathway, aspartate => lysine (M00016)
